N-glycan degradation in Clostridioides difficile QCD 37x79
Subsystem of AGORA2 Clostridioides difficile QCD 37x79, a genome-scale metabolic model of Clostridioides difficile QCD 37x79, version 2.01. It holds 4 reactions and 6 genes.

1. CMP-N-acetylneuraminate:alpha-N-acetylneuraminyl-2,3-beta-D-galactoside alpha-2,8-N-acetylneuraminyltransferase (ANANBGANANT)
   CMP-N-acetyl-beta-neuraminate(2-) + alpha-N-acetylneuraminosyl-(2->3)-beta-D-galactosyl-(1->4)-beta-D-glucosylceramide(1-) ⇌ CMP + GD3 + proton  (cytosol)
   Genes: AEC_RS0207270

2. CMP-N-acetylneuraminate:alpha-N-acetylneuraminyl-2,3-beta-D-galactoside alpha-2,8-N-acetylneuraminyltransferase (ANANGAANT)
   alpha-N-Acetylneuraminyl-2,3-beta-D-galactosyl-R + CMP-N-acetyl-beta-neuraminate(2-) ⇌ alpha-N-Acetylneuraminyl-2,8-alpha-N-acetylneuraminyl-2,3-beta-D- galactosyl-R + CMP + proton  (cytosol)
   Genes: AEC_RS0207270

3. Acylneuraminyl hydrolase (ANH)
   N-acetylneuraminate + GT1b ⇌ GQ1 + Water  (cytosol)
   Genes: AEC_RS0205730 or AEC_RS0216885 or AEC_RS0217085 or WP_009887803.1 or AEC_RS0203595

4. Acylneuraminyl hydrolase (ANMNLH)
   N-acetylneuraminate + D-galactosyl-N-acylsphingosine + proton ⇌ N-Acetylneuraminyl-Galactosylceramide + Water  (cytosol)
   Genes: AEC_RS0203595 or AEC_RS0205730 or AEC_RS0216885 or WP_009887803.1 or AEC_RS0217085

Genes: AEC_RS0207270, AEC_RS0205730, AEC_RS0216885, AEC_RS0217085, WP_009887803.1, AEC_RS0203595